Thiamine metabolism - Mesomycoplasma hyopneumoniae J
KEGG pathway mhj00730
Organism: Mesomycoplasma hyopneumoniae J (Prokaryotes > Bacteria > Mycoplasmatota > Mesomycoplasma)
Projected from a reference pathway through KEGG orthologs, so not all of it need apply to this organism.
Class: Metabolism > Metabolism of cofactors and vitamins

Reactions:
- Thiamin monophosphate => Thiamine. Thiamin monophosphate + H2O <=> Thiamine + Orthophosphate (R02135, EC 3.1.3.100). Catalysed by ribosome biogenesis GTPase / thiamine phosphate phosphatase: MHJ_0148.
- Thiamin diphosphate => Thiamin monophosphate. Thiamin diphosphate + H2O <=> Thiamin monophosphate + Orthophosphate (R00615, EC 3.6.1.-). Catalysed by ribosome biogenesis GTPase / thiamine phosphate phosphatase: MHJ_0148.
- Thiamin diphosphate => Thiamin triphosphate. Thiamin diphosphate + ADP <=> Thiamin triphosphate + AMP (R11319, EC 2.7.4.3). Catalysed by adenylate kinase: adk (MHJ_0170).
